E. coli iJR904 (bioasp/meneco-pp): Alanine and Aspartate Metabolism
Organism: an organism or community that the file does not name
8 reactions.
The model file names no subsystems; reactions are grouped by the subsystem or pathway that their identifiers have in BiGG, VMH, KEGG or MetaCyc, so a group may be only a fragment of its pathway.

1. Alanine racemase, EC 5.1.1.1
   ala-L ⇌ ala-D  (cytosol)

2. D-Amino acid dehydrogenase, EC 1.4.99.1
   ala-D + FAD + H2O → Pyruvate + FADH2 + Ammonium  (cytosol)

3. L-alanine transaminase, EC 2.6.1.2
   2-Oxoglutarate + ala-L ⇌ Pyruvate + glu-L  (cytosol)

4. Aspartate transaminase, EC 2.6.1.1
   2-Oxoglutarate + asp-L ⇌ glu-L + Oxaloacetate  (cytosol)

5. L-asparaginase, EC 3.5.1.1, 3.5.1.38, 3.5.5.4
   asn-L + H2O → asp-L + Ammonium  (periplasm)

6. L-asparaginase, EC 3.5.1.1, 3.5.1.38, 3.5.5.4
   asn-L + H2O → asp-L + Ammonium  (cytosol)

7. Asparagine synthase (glutamine-hydrolysing), EC 6.3.5.4
   asp-L + ATP C10H12N5O13P3 + gln-L + H2O → H+ + glu-L + Diphosphate + asn-L + AMP C10H12N5O7P  (cytosol)

8. Asparagine synthetase, EC 6.3.1.1, 6.3.5.4
   asp-L + ATP C10H12N5O13P3 + Ammonium → H+ + Diphosphate + asn-L + AMP C10H12N5O7P  (cytosol)